AGORA2 Enterococcus faecium EnGen0314: Propanoate metabolism
Organism: Enterococcus faecium EnGen0314
8 reactions and 14 genes.

1. 2-Hydroxybutyrate:NAD+ Oxidoreductase, EC 1.1.1.27
   2-Hydroxybutyrate + NAD+ <-> 2-Oxobutanoate + H+ + NADH  (cytosol)
   Genes: E6A31_RS12500 [WP_002287399.1] or E6A31_RS06465 [WP_002289717.1] or UKE_RS09675 or UKE_RS13380

2. 2-Oxobutanoate formate lyase, EC 2.3.1.54
   2-Oxobutanoate + CoA -> Formate + Propanoyl-CoA  (cytosol)
   Genes: UKE_RS14500

3. Phosphate acetyltransferase, EC 2.3.1.8
   phosphate + Propanoyl-CoA -> CoA + Propanoyl phosphate  (cytosol)
   Genes: pta [WP_002287068.1] or UKE_RS16690

4. Propionate kinase, EC 2.7.2.1
   ADP + Propanoyl phosphate <-> ATP + Propionate  (cytosol)
   Genes: E6A31_RS11830 [WP_002286171.1] or UKE_RS18855

5. S 2 Methyl 3 oxopropanoyl CoA pyruvate carboxyltransferase
   (S)-methylmalonyl-CoA(5-) + Pyruvate <-> Oxaloacetate + Propanoyl-CoA  (cytosol)
   Genes: UKE_RS13495 or E6A31_RS06345 [WP_002288872.1]

6. Malonyl CoA pyruvate carboxytransferase
   Malonyl-CoA + Pyruvate <-> Acetyl-CoA + Oxaloacetate  (cytosol)
   Genes: UKE_RS13495 or E6A31_RS06345 [WP_002288872.1]

7. ATP:branched-chain-fatty-acid 1-phosphotransferase
   ATP + H+ + Isobutyrate, 2-Methylpropanoate <-> 2-Methylpropanoyl phosphate + ADP  (cytosol)
   Genes: WP_002286872.1

8. 3-Oxopropanoate:NADP+ oxidoreductase (decarboxylating, CoA-acetylating)
   CoA + 3-oxopropanoate + NADP+ <-> H+ + Malonyl-CoA + NADPH  (cytosol)
   Genes: UKE_RS17565 or E6A31_RS02070 [WP_002286873.1]

Genes: E6A31_RS12500, E6A31_RS06465, UKE_RS09675, UKE_RS13380, WP_002286872.1, UKE_RS13495, E6A31_RS06345, UKE_RS17565, E6A31_RS02070, UKE_RS14500, E6A31_RS11830, UKE_RS18855, pta, UKE_RS16690